AGORA2 Staphylococcus aureus M0221: Transport, extracellular (part 1 of 2)
Organism: Staphylococcus aureus M0221
192 reactions and 152 genes.

reaction | equation | compartment | EC | gene rule | PMID
2-Oxobutanoate transport via proton symport, reversible | 2-Oxobutanoate [extracellular space] + H+ [extracellular space] <=> 2-Oxobutanoate [cytosol] + H+ [cytosol] | several | - | - | -
Acetaldehyde Reversible Transport | Acetaldehyde [extracellular space] <=> Acetaldehyde [cytosol] | several | - | - | -
N-Acetyl-D-glucosamine transport via PEP:Pyr PTS | N-acetyl-D-glucosamine [extracellular space] + Phosphoenolpyruvate [cytosol] => N-acetyl-D-glucosamine 6-phosphate(2-) [cytosol] + Pyruvate [cytosol] | several | 2.7.1.69 | unknown gene and SY3_RS13235 and (SY3_RS09370 or SY3_RS16975) and (SY3_RS16975 or SY3_RS09370) | -
N-acetylneuraminic acid uptake via ABC transporter | N-acetylneuraminate [extracellular space] + ATP [cytosol] + H2O [cytosol] => N-acetylneuraminate [cytosol] + ADP [cytosol] + H+ [cytosol] + phosphate [cytosol] | several | - | - | -
R acetoin diffusion | (R)-Acetoin [extracellular space] <=> (R)-Acetoin [cytosol] | several | - | - | -
acetate transporter | Acetate [extracellular space] <=> Acetate [cytosol] | several | - | - | -
Adenosine Transport Cnt3 | Adenosine [extracellular space] + H+ [extracellular space] <=> Adenosine [cytosol] + H+ [cytosol] | several | - | SY3_RS10725 | -
2-oxoglutarate reversible transport via symport | 2-Oxoglutarate [extracellular space] + H+ [extracellular space] <=> 2-Oxoglutarate [cytosol] + H+ [cytosol] | several | - | SY3_RS08090 | -
L-alanyl-L-aspartate transport via ABC system | L-alanyl-L-aspartate [extracellular space] + ATP [cytosol] + H2O [cytosol] => ADP [cytosol] + L-alanyl-L-aspartate [cytosol] + H+ [cytosol] + phosphate [cytosol] | several | - | (SY3_RS12770 or SY3_RS12750) or (SY3_RS12740 or SY3_RS12780) or (SY3_RS12745 or SY3_RS12765) or SY3_RS06970 or (SY3_RS12760 or SY3_RS12755 or SY3_RS09230) | -
L-alanyl-L-glutamine transport via ABC system | L-alanyl-L-glutamine [extracellular space] + ATP [cytosol] + H2O [cytosol] => ADP [cytosol] + L-alanyl-L-glutamine [cytosol] + H+ [cytosol] + phosphate [cytosol] | several | - | (SY3_RS12750 or SY3_RS12770) or (SY3_RS12780 or SY3_RS12740) or (SY3_RS12745 or SY3_RS12765) or SY3_RS06970 or (SY3_RS12755 or SY3_RS12760 or SY3_RS09230) | -
L-alanyl-L-glutamate transport via ABC system | L-alanyl-L-glutamate [extracellular space] + ATP [cytosol] + H2O [cytosol] => ADP [cytosol] + L-alanyl-L-glutamate [cytosol] + H+ [cytosol] + phosphate [cytosol] | several | - | (SY3_RS12750 or SY3_RS12770) or (SY3_RS12780 or SY3_RS12740) or (SY3_RS12765 or SY3_RS12745) or SY3_RS06970 or (SY3_RS09230 or SY3_RS12760 or SY3_RS12755) | -
L-alanylglycine transport via ABC system | L-alanylglycine [extracellular space] + ATP [cytosol] + H2O [cytosol] => ADP [cytosol] + L-alanylglycine [cytosol] + H+ [cytosol] + phosphate [cytosol] | several | - | (SY3_RS12770 or SY3_RS12750) or (SY3_RS12780 or SY3_RS12740) or (SY3_RS12765 or SY3_RS12745) or SY3_RS06970 or (SY3_RS09230 or SY3_RS12760 or SY3_RS12755) | -
L-alanyl-L-histidine transport via ABC system | L-alanyl-L-histidine [extracellular space] + ATP [cytosol] + H2O [cytosol] => ADP [cytosol] + L-alanyl-L-histidine [cytosol] + H+ [cytosol] + phosphate [cytosol] | several | - | (SY3_RS12770 or SY3_RS12750) or (SY3_RS12740 or SY3_RS12780) or (SY3_RS12765 or SY3_RS12745) or SY3_RS06970 or (SY3_RS12755 or SY3_RS12760 or SY3_RS09230) | -
L-alanyl-L-leucine transport via ABC system | L-alanyl-L-leucine [extracellular space] + ATP [cytosol] + H2O [cytosol] => ADP [cytosol] + L-alanyl-L-leucine [cytosol] + H+ [cytosol] + phosphate [cytosol] | several | - | (SY3_RS12750 or SY3_RS12770) or (SY3_RS12740 or SY3_RS12780) or (SY3_RS12765 or SY3_RS12745) or SY3_RS06970 or (SY3_RS09230 or SY3_RS12760 or SY3_RS12755) | -
Transport of Alanine via Pat4 | L-alanine [extracellular space] <=> L-alanine [cytosol] | several | - | 1157016.3.533.peg or 1157016.3.2562.peg | -
L-alanyl-L-threonine transport via ABC system | L-alanyl-L-threonine [extracellular space] + ATP [cytosol] + H2O [cytosol] => ADP [cytosol] + L-alanyl-L-threonine [cytosol] + H+ [cytosol] + phosphate [cytosol] | several | - | (SY3_RS12750 or SY3_RS12770) or (SY3_RS12780 or SY3_RS12740) or (SY3_RS12745 or SY3_RS12765) or SY3_RS06970 or (SY3_RS12760 or SY3_RS12755 or SY3_RS09230) | -
L-alanine transport in via proton symport | L-alanine [extracellular space] + H+ [extracellular space] => L-alanine [cytosol] + H+ [cytosol] | several | - | SY3_RS14895 | -
Alanine-Sodium Symporter | L-alanine [extracellular space] + Sodium [extracellular space] => L-alanine [cytosol] + Sodium [cytosol] | several | - | SY3_RS12860 | -
arbutin transport via PEP:Pyr PTS | Arbutin [extracellular space] + Phosphoenolpyruvate [cytosol] => Arbutin 6-phosphate [cytosol] + Pyruvate [cytosol] | several | - | SY3_RS13235 and unknown genes | -
L-arabinose transport via ABC system | L-arabinose [extracellular space] + ATP [cytosol] + H2O [cytosol] => ADP [cytosol] + L-arabinose [cytosol] + H+ [cytosol] + phosphate [cytosol] | several | 3.6.3.17 | SY3_RS09115 | -
L-arginine transport via ABC system | L-arginine [extracellular space] + ATP [cytosol] + H2O [cytosol] => ADP [cytosol] + L-arginine [cytosol] + H+ [cytosol] + phosphate [cytosol] | several | 3.6.3.21 | 1157016.3.2726_30.peg | -
Y+Lat2 Utilized Transport | L-arginine [extracellular space] + Ornithine [cytosol] <=> L-arginine [cytosol] + Ornithine [extracellular space] | several | - | 1157016.3.1973.peg or 1157016.3.730.peg | -
arsenobetaine transport in via ABC system | Arsenobetaine [extracellular space] + ATP [cytosol] + H2O [cytosol] => ADP [cytosol] + Arsenobetaine [cytosol] + H+ [cytosol] + phosphate [cytosol] | several | - | unknown gene and SY3_RS11755 and unknown gene | -
arsenobetaine transport in via proton symport | Arsenobetaine [extracellular space] + H+ [extracellular space] <=> Arsenobetaine [cytosol] + H+ [cytosol] | several | - | SY3_RS14860 or SY3_RS05595 | -
arsenite transport via diffusion | arsenite [extracellular space] <=> arsenite [cytosol] | several | - | SY3_RS17210 | -
Arsenate transport via permease | arsenate [extracellular space] <=> arsenate [cytosol] | several | - | SY3_RS17210 | -
L-aspartate reversible transport via proton symport | L-aspartate [extracellular space] + H+ [extracellular space] <=> L-aspartate [cytosol] + H+ [cytosol] | several | - | SY3_RS06560 | -
Biotin transport via ABC system | ATP [cytosol] + Biotin [extracellular space] + H2O [cytosol] => ADP [cytosol] + Biotin [cytosol] + H+ [cytosol] + phosphate [cytosol] | several | - | 1157016.3.375_16.peg | -
Benzamide transport via proton symport | Benzamide [extracellular space] + H+ [extracellular space] <=> Benzamide [cytosol] + H+ [cytosol] | several | - | - | -
beta-glucuronidase reaction product export Benzoate | benzoate [cytosol] => benzoate [extracellular space] | several | - | - | -
Calcium transport via proton antiport, irreversible | calcium(2+) [extracellular space] + H+ [cytosol] => calcium(2+) [cytosol] + H+ [extracellular space] | several | - | - | -
cadmium transport out via ABC system | ATP [cytosol] + Cadmium [cytosol] + H2O [cytosol] => ADP [cytosol] + Cadmium [extracellular space] + H+ [cytosol] + phosphate [cytosol] | several | 3.6.3.3, 3.6.3.46 | SY3_RS07425 | -
L-cysteinylglycine transport via ABC system | ATP [cytosol] + L-cysteinylglycine [extracellular space] + H2O [cytosol] => ADP [cytosol] + L-cysteinylglycine [cytosol] + H+ [cytosol] + phosphate [cytosol] | several | - | (SY3_RS12750 or SY3_RS12770) or (SY3_RS12780 or SY3_RS12740) or (SY3_RS12765 or SY3_RS12745) or SY3_RS06970 or (SY3_RS12760 or SY3_RS12755 or SY3_RS09230) | -
choline transport via ABC system | ATP [cytosol] + Choline [extracellular space] + H2O [cytosol] => ADP [cytosol] + Choline [cytosol] + H+ [cytosol] + phosphate [cytosol] | several | - | (SY3_RS06880 and SY3_RS06865 and SY3_RS06875 and SY3_RS06870) or SY3_RS11760 | -
choline transport via proton symport, reversible | Choline [extracellular space] + H+ [extracellular space] <=> Choline [cytosol] + H+ [cytosol] | several | - | SY3_RS07695 | -
Choline ABC transport | ATP [cytosol] + Choline sulfate [extracellular space] + H2O [cytosol] => ADP [cytosol] + Choline sulfate [cytosol] + H+ [cytosol] + phosphate [cytosol] | several | - | SY3_RS06875 and SY3_RS06870 and SY3_RS06880 and SY3_RS06865 | -
CO2 Transporter via Diffusion | CO2 [extracellular space] <=> CO2 [cytosol] | several | - | - | -
cobalt transport in/out via permease (no H+) | Co2+ [cytosol] <=> Co2+ [extracellular space] | several | - | SY3_RS06375 or SY3_RS06530 | -
L-carnitine transport via ABC system | ATP [cytosol] + L-Carnitine [extracellular space] + H2O [cytosol] => ADP [cytosol] + L-Carnitine [cytosol] + H+ [cytosol] + phosphate [cytosol] | several | - | SY3_RS06875 and SY3_RS06870 and SY3_RS06880 and SY3_RS06865 | -
Crotono-betaine ABC transport | ATP [cytosol] + crotonobetaine [extracellular space] + H2O [cytosol] => ADP [cytosol] + crotonobetaine [cytosol] + H+ [cytosol] + phosphate [cytosol] | several | - | unknown genes and SY3_RS11755 | -
L-cysteine transport via ABC system | ATP [cytosol] + L-cysteine [extracellular space] + H2O [cytosol] => ADP [cytosol] + L-cysteine [cytosol] + H+ [cytosol] + phosphate [cytosol] | several | 3.6.3.21 | 1157016.3.509_19.peg | -
cytidine transport in via proton symport | Cytidine [extracellular space] + H+ [extracellular space] => Cytidine [cytosol] + H+ [cytosol] | several | - | SY3_RS10725 | -
Cytidine Transport in via Sodium Symport | Cytidine [extracellular space] + Sodium [extracellular space] => Cytidine [cytosol] + Sodium [cytosol] | several | - | SY3_RS09630 | -
diacetyl transport out via proton antiport | Diacetyl [cytosol] + H+ [extracellular space] => Diacetyl [extracellular space] + H+ [cytosol] | several | - | - | -
deoxyadenosine transport in via proton symport reversible | 2-deoxyadenosine [extracellular space] + H+ [extracellular space] <=> 2-deoxyadenosine [cytosol] + H+ [cytosol] | several | - | SY3_RS10725 and unknown gene | -
D-Alanine Transport via Proton Symport | D-alanine [extracellular space] + H+ [extracellular space] <=> D-alanine [cytosol] + H+ [cytosol] | several | - | (SY3_RS06830 or SY3_RS16820) or SY3_RS14895 or (unknown gene and (SY3_RS16820 or SY3_RS06830)) | -
deoxycytidine transport in via proton symport reversible | Deoxycytidine [extracellular space] + H+ [extracellular space] <=> Deoxycytidine [cytosol] + H+ [cytosol] | several | - | SY3_RS10725 | -
Gemcitabine (2,2-difluorodeoxycytidine) Purine nucleoside ABC transporter | ATP [cytosol] + Gemcitabine [extracellular space] + H2O [cytosol] => ADP [cytosol] + Gemcitabine [cytosol] + H+ [cytosol] + phosphate [cytosol] | several | - | - | -
2,2-Difluorodeoxyuridine export | 2,2-Difluorodeoxyuridine [cytosol] => 2,2-Difluorodeoxyuridine [extracellular space] | several | - | - | -
deoxyguanosine transport in via proton symport | Deoxyguanosine [extracellular space] + H+ [extracellular space] => Deoxyguanosine [cytosol] + H+ [cytosol] | several | - | SY3_RS10725 | -
deoxyinosine transport in via proton symport | Deoxyinosine [extracellular space] + H+ [extracellular space] => Deoxyinosine [cytosol] + H+ [cytosol] | several | - | SY3_RS10725 | -
Deoxyribose transport via ABC system | ATP [cytosol] + 2-deoxy-D-ribose [extracellular space] + H2O [cytosol] => ADP [cytosol] + 2-deoxy-D-ribose [cytosol] + H+ [cytosol] + phosphate [cytosol] | several | - | SY3_RS09390 and unknown genes | -
d_Serine transport via proton symport | H+ [extracellular space] + D-serine [extracellular space] <=> H+ [cytosol] + D-serine [cytosol] | several | - | SY3_RS16820 or SY3_RS06830 | -
deoxyuridine transport in via proton symport | Deoxyuridine [extracellular space] + H+ [extracellular space] => Deoxyuridine [cytosol] + H+ [cytosol] | several | - | SY3_RS10725 | -
D-Lactate Transport via Proton Symport | H+ [extracellular space] + D-lactate [extracellular space] <=> H+ [cytosol] + D-lactate [cytosol] | several | - | - | -
ethanol reversible transport via proton symport | Ethanol [extracellular space] + H+ [extracellular space] <=> Ethanol [cytosol] + H+ [cytosol] | several | - | - | -
Fucose 1-phosphate transport via phosphate antiport | L-Fucose 1-phosphate [extracellular space] + 2 phosphate [cytosol] <=> L-Fucose 1-phosphate [cytosol] + 2 phosphate [extracellular space] | several | - | SY3_RS09155 | -
iron (II) transport via ABC system | ATP [cytosol] + Fe2+ [extracellular space] + H2O [cytosol] => ADP [cytosol] + Fe2+ [cytosol] + H+ [cytosol] + phosphate [cytosol] | several | - | SY3_RS07545 or SY3_RS07390 | -
iron (III) transport via ABC system | ATP [cytosol] + Fe3+ [extracellular space] + H2O [cytosol] => ADP [cytosol] + Fe3+ [cytosol] + H+ [cytosol] + phosphate [cytosol] | several | 3.6.3.30 | - | -
iron III transport | Fe3+ [extracellular space] => Fe3+ [cytosol] | several | - | SY3_RS09775 and SY3_RS09780 | -
Ferrichrome transport via ABC module | ATP [cytosol] + Ferrichrome [extracellular space] + H2O [cytosol] => ADP [cytosol] + Ferrichrome [cytosol] + H+ [cytosol] + phosphate [cytosol] | several | - | (SY3_RS11825 and (SY3_RS11815 or SY3_RS11810) and SY3_RS11820) or (unknown gene and SY3_RS11395 and unknown genes or (SY3_RS05525 and SY3_RS05530) or (SY3_RS13010 or SY3_RS05535 or SY3_RS08655) | -
iron (III) dicitrate transport via ABC system | ATP [cytosol] + 2 Citrate [extracellular space] + Fe3+ [extracellular space] + H2O [cytosol] => ADP [cytosol] + 2 Citrate [cytosol] + Fe3+ [cytosol] + H+ [cytosol] + phosphate [cytosol] | several | - | SY3_RS11215 | -
Folate Transport by ABCa11 | ATP [cytosol] + Folate [cytosol] + H2O [cytosol] => ADP [cytosol] + Folate [extracellular space] + H+ [cytosol] + phosphate [cytosol] | several | - | 1157016.3.313_27.peg or 1157016.3.314_27.peg | -
formate transport in via proton symport | Formate [extracellular space] + H+ [extracellular space] <=> Formate [cytosol] + H+ [cytosol] | several | - | SY3_RS06655 or SY3_RS09590 | -
D-fructose transport via PEP:Pyr PTS | D-Fructose [extracellular space] + Phosphoenolpyruvate [cytosol] => D-Fructose 1-phosphate [cytosol] + Pyruvate [cytosol] | several | - | SY3_RS11650 and unknown gene and SY3_RS11650 and SY3_RS11650 and SY3_RS13235 | -
Glucose-6-phosphate transport via phosphate antiport | D-Glucose 6-phosphate [extracellular space] + 2 phosphate [cytosol] => D-Glucose 6-phosphate [cytosol] + 2 phosphate [extracellular space] | several | - | SY3_RS09155 | -
Galactitol transport via PEP:Pyr PTS | galactitol [extracellular space] + Phosphoenolpyruvate [cytosol] => Galactitol 1-phosphate [cytosol] + Pyruvate [cytosol] | several | - | SY3_RS09270 and unknown gene and SY3_RS09275 and SY3_RS13235 and SY3_RS09280 | -
D-galactose transport via ABC system | ATP [cytosol] + D-Galactose [extracellular space] + H2O [cytosol] => ADP [cytosol] + D-Galactose [cytosol] + H+ [cytosol] + phosphate [cytosol] | several | 3.6.3.17 | - | -
D-glucosamine transport via PEP:Pyr PTS | D-Glucosamine [extracellular space] + Phosphoenolpyruvate [cytosol] => D-Glucosamine 6-phosphate [cytosol] + Pyruvate [cytosol] | several | - | unknown gene and SY3_RS13235 | -
gbbtn[c] ABC transport | ATP [cytosol] + gamma-butyrobetaine [extracellular space] + H2O [cytosol] => ADP [cytosol] + gamma-butyrobetaine [cytosol] + H+ [cytosol] + phosphate [cytosol] | several | - | unknown gene and SY3_RS11755 and unknown gene | -
D-gluconate transport via proton symport, reversible | D-gluconate [extracellular space] + H+ [extracellular space] <=> D-gluconate [cytosol] + H+ [cytosol] | several | - | SY3_RS07145 | -
D-glucose transport via ABC system | ATP [cytosol] + D-glucose [extracellular space] + H2O [cytosol] => ADP [cytosol] + D-glucose [cytosol] + H+ [cytosol] + phosphate [cytosol] | several | 3.6.3.17 | SY3_RS09115 | -
D-glucose transport via PEP:Pyr PTS | D-glucose [extracellular space] + Phosphoenolpyruvate [cytosol] => D-Glucose 6-phosphate [cytosol] + Pyruvate [cytosol] | several | - | ((SY3_RS07325 or SY3_RS09025) and (SY3_RS07325 or SY3_RS09025) and (SY3_RS07325 or SY3_RS15230 or SY3_RS09025)) or ((SY3_RS09025 or SY3_RS07325) and (SY3_RS15230 or SY3_RS07325 or SY3_RS09025) and SY3_RS13235 and (SY3_RS07325 or SY3_RS09025) and unknown gene) or (SY3_RS09255 and SY3_RS09255) | -
L-glutamine transport via ABC system | ATP [cytosol] + L-glutamine [extracellular space] + H2O [cytosol] => ADP [cytosol] + L-glutamine [cytosol] + H+ [cytosol] + phosphate [cytosol] | several | 3.6.3.21 | 1157016.3.2725_24.peg | -
L-glutamate transport via ABC system | ATP [cytosol] + L-glutamate [extracellular space] + H2O [cytosol] => ADP [cytosol] + L-glutamate [cytosol] + H+ [cytosol] + phosphate [cytosol] | several | 3.6.3.21 | SY3_RS17675 | -
L-glutamate transport via proton symport, reversible | L-glutamate [extracellular space] + H+ [extracellular space] <=> L-glutamate [cytosol] + H+ [cytosol] | several | - | SY3_RS06560 | -
Glycyl-L-asparagine transport via ABC system | ATP [cytosol] + Glycyl-L-asparagine [extracellular space] + H2O [cytosol] => ADP [cytosol] + Glycyl-L-asparagine [cytosol] + H+ [cytosol] + phosphate [cytosol] | several | - | (SY3_RS12750 or SY3_RS12770) or (SY3_RS12740 or SY3_RS12780) or (SY3_RS12765 or SY3_RS12745) or SY3_RS06970 or (SY3_RS09230 or SY3_RS12760 or SY3_RS12755) | -
Glycyl-L-aspartate transport via ABC system | ATP [cytosol] + Glycyl-L-aspartate [extracellular space] + H2O [cytosol] => ADP [cytosol] + Glycyl-L-aspartate [cytosol] + H+ [cytosol] + phosphate [cytosol] | several | - | (SY3_RS12750 or SY3_RS12770) or (SY3_RS12780 or SY3_RS12740) or (SY3_RS12745 or SY3_RS12765) or SY3_RS06970 or (SY3_RS12755 or SY3_RS12760 or SY3_RS09230) | -
Glycine betaine transport via ABC system | ATP [cytosol] + glycine betaine [extracellular space] + H2O [cytosol] => ADP [cytosol] + glycine betaine [cytosol] + H+ [cytosol] + phosphate [cytosol] | several | - | (unknown gene and SY3_RS11755 and unknown gene) or SY3_RS11755 | -
Glycine betaine transport via proton symport, reversible | glycine betaine [extracellular space] + H+ [extracellular space] <=> glycine betaine [cytosol] + H+ [cytosol] | several | - | SY3_RS14860 or SY3_RS05595 | -
glycerol-3-phosphate transport in via proton symport irreversible | Glycerol 3-phosphate [extracellular space] + H+ [extracellular space] => Glycerol 3-phosphate [cytosol] + H+ [cytosol] | several | - | SY3_RS09745 | -
Gly-Cys ABC transporter | ATP [cytosol] + Gly-Cys [extracellular space] + H2O [cytosol] => ADP [cytosol] + Gly-Cys [cytosol] + H+ [cytosol] + phosphate [cytosol] | several | - | (SY3_RS12770 or SY3_RS12750) or (SY3_RS12740 or SY3_RS12780) or (SY3_RS12745 or SY3_RS12765) or SY3_RS06970 or (SY3_RS09230 or SY3_RS12755 or SY3_RS12760) | -
Glycerol Transport via Channel | Glycerol [cytosol] <=> Glycerol [extracellular space] | several | - | SY3_RS14595 | -
Glycyl-L-glutamine transport via ABC system | ATP [cytosol] + Glycyl-L-glutamine [extracellular space] + H2O [cytosol] => ADP [cytosol] + Glycyl-L-glutamine [cytosol] + H+ [cytosol] + phosphate [cytosol] | several | - | (SY3_RS12770 or SY3_RS12750) or (SY3_RS12780 or SY3_RS12740) or (SY3_RS12765 or SY3_RS12745) or SY3_RS06970 or (SY3_RS12755 or SY3_RS12760 or SY3_RS09230) | -
Glycyl-L-glutamate transport via ABC system | ATP [cytosol] + Glycyl-L-glutamate [extracellular space] + H2O [cytosol] => ADP [cytosol] + Glycyl-L-glutamate [cytosol] + H+ [cytosol] + phosphate [cytosol] | several | - | (SY3_RS12770 or SY3_RS12750) or (SY3_RS12780 or SY3_RS12740) or (SY3_RS12745 or SY3_RS12765) or SY3_RS06970 or (SY3_RS12760 or SY3_RS12755 or SY3_RS09230) | -
Transport of Glycylleucine by the Apical Pept1 Amino Acid Transporters | Glycylleucine [extracellular space] + H+ [extracellular space] => Glycylleucine [cytosol] + H+ [cytosol] | several | - | (SY3_RS12750 or SY3_RS12770) or (SY3_RS12740 or SY3_RS12780) or (SY3_RS12765 or SY3_RS12745) or SY3_RS06970 or (SY3_RS12755 or SY3_RS12760 or SY3_RS09230) | -
Glycyl-L-methionine transport via ABC system | ATP [cytosol] + Glycyl-L-methionine [extracellular space] + H2O [cytosol] => ADP [cytosol] + Glycyl-L-methionine [cytosol] + H+ [cytosol] + phosphate [cytosol] | several | - | (SY3_RS12770 or SY3_RS12750) or (SY3_RS12780 or SY3_RS12740) or (SY3_RS12765 or SY3_RS12745) or SY3_RS06970 or (SY3_RS12755 or SY3_RS12760 or SY3_RS09230) | -
Glycyl-L-phenylalanine transport via ABC system | ATP [cytosol] + Glycylphenylalanine [extracellular space] + H2O [cytosol] => ADP [cytosol] + Glycylphenylalanine [cytosol] + H+ [cytosol] + phosphate [cytosol] | several | - | (SY3_RS12750 or SY3_RS12770) or (SY3_RS12780 or SY3_RS12740) or (SY3_RS12765 or SY3_RS12745) or SY3_RS06970 or (SY3_RS12760 or SY3_RS12755 or SY3_RS09230) | -
Glycyl-L-proline transport via ABC system | ATP [cytosol] + Glycylproline [extracellular space] + H2O [cytosol] => ADP [cytosol] + Glycylproline [cytosol] + H+ [cytosol] + phosphate [cytosol] | several | - | (SY3_RS12770 or SY3_RS12750) or (SY3_RS12780 or SY3_RS12740) or (SY3_RS12765 or SY3_RS12745) or SY3_RS06970 or (SY3_RS09230 or SY3_RS12755 or SY3_RS12760) | -